Pantothenate and CoA biosynthesis in Thermofilum pendens (strain Hrk 5)
Subsystem of Path2Models BMID000000141840, a genome-scale metabolic model of Thermofilum pendens (strain Hrk 5). It holds 6 reactions and 4 genes.
The model assigns no subsystems; reactions are grouped by the KEGG pathway of their KEGG reaction, so a group may be only a fragment of its pathway. Arrows are two-way because the pipeline did not curate directions.

- H(+) + (R)-4-phosphonatopantoate + ADP <-> ATP + (R)-pantoate in the intracellular. ATP:(R)-pantoate 4-phosphotransferase (EC 2.7.1.169), encoded by TPEN_RS05415.
- (R)-4'-phosphopantothenate + L-cysteine zwitterion + CTP(3-) <-> H(+) + diphosphate(3-) + CMP + N-[(R)-4-phosphonatopantothenoyl]-L-cysteinate in the intracellular. (R)-4'-Phosphopantothenate:L-cysteine ligase (EC 6.3.2.5), no gene assigned.
- H(+) + N-[(R)-4-phosphonatopantothenoyl]-L-cysteinate <-> CO(2) + D-pantetheine 4'-phosphate in the intracellular. N-[(R)-4'-Phosphopantothenoyl]-L-cysteine carboxy-lyase (EC 4.1.1.36), no gene assigned.
- H(+) + ATP + D-pantetheine 4'-phosphate <-> diphosphate(3-) + 3'-dephospho-CoA(2-) in the intracellular. ATP:pantetheine-4'-phosphate adenylyltransferase (EC 2.7.7.3), encoded by TPEN_RS02105 or MetaCyc_GHSG_426_MONOMER.
- H2O + 3'-dephospho-CoA(2-) <-> 2 H(+) + AMP + D-pantetheine 4'-phosphate in the intracellular. Dephospho-CoA nucleotidohydrolase (EC 3.6.1.9), encoded by TPEN_RS02105.
- H(+) + CoA + ADP <-> ATP + 3'-dephospho-CoA(2-) in the intracellular. ATP:dephospho-CoA 3'-phosphotransferase (EC 2.7.1.24), encoded by MetaCyc_GHSG_739_MONOMER.